One subsystem of Ralstonia_solanacearum_GMI1000_SEED_model (cdanielmachado/carveme_paper), a genome-scale metabolic model of Ralstonia pseudosolanacearum GMI1000: 11 reactions and 16 genes.
The model file names no subsystems; reactions are grouped by the subsystem or pathway that their identifiers have in BiGG, VMH, KEGG or MetaCyc, so a group may be only a fragment of its pathway.

- NAD + D-Lyxitol <-> NADH + H+ + D-Lyxulose in the cytosol_0. D-arabinitol:NAD 4-oxidoreductase (EC 1.1.1.11), encoded by (WP_011002060.1 or RS_RS10685) or (WP_011002060.1 or RS_RS10685).
- ATP + D-Lyxulose <-> ADP + H+ + D-Xylulose5-phosphate in the cytosol_0. ATP:D-xylulose 5-phosphotransferase (EC 2.7.1.17), encoded by RS_RS10680.
- L-ribulose-5-phosphate <-> D-Xylulose5-phosphate in the cytosol_0. L-ribulose-5-phosphate 4-epimerase (EC 5.1.3.4), encoded by WP_011002951.1.
- Xylose <-> D-Lyxulose in the cytosol_0. D xylose aldose ketose isomerase (EC 5.3.1.5), encoded by WP_011001658.1 or RS_RS10715 or RS_RS08695.
- UTP + Glucose-1-phosphate <-> PPi + UDP-glucose in the cytosol_0. UTP:alpha-D-glucose-1-phosphate uridylyltransferase (EC 2.7.7.9), encoded by WP_011002165.1 or RS_RS11230.
- H2O + 2 NAD + UDP-glucose <-> 2 NADH + 3 H+ + UDPglucuronate in the cytosol_0. UDP glucose NAD plus 6 oxidoreductase (EC 1.1.1.22), encoded by RS_RS04540 or WP_011000865.1.
- H2O + NADP + 2,5-Dioxopentanoate -> NADPH + 2-Oxoglutarate + 2 H+ in the cytosol_0. 2,5-dioxopentanoate:NADP+ 5-oxidoreductase (EC 1.2.1.26, 1.2.1.3), encoded by RS_RS21075.
- L-ribulose-5-phosphate <-> L-Xylulose 5-phosphate in the cytosol_0. L-ribulose-5-phosphate 3-epimerase (EC 5.-.-.-, 5.1.3.1, 5.1.3.22), encoded by WP_011001527.1.
- D-Altronate -> H2O + 2-keto-3-deoxygluconate in the cytosol_0. D altronate hydro lyase 2 dehydro 3 deoxy D gluconate forming (EC 4.2.1.7), encoded by RS_RS24860.
- NADP + L-Lyxitol <-> NADPH + H+ + L-Arabinose in the cytosol_0. L-Arabitol:NADP+ 1-oxidoreductase (EC 1.1.1.21), encoded by RS_RS07540.
- L-Arabinose <-> L-Ribulose in the cytosol_0. L Arabinose aldose ketose isomerase (EC 5.3.1.4), encoded by WP_011000187.1.

Subsystem: Pentose and glucuronate interconversions